Pathway: Chloroalkane and chloroalkene degradation - Escherichia coli APEC O78 (APEC)
KEGG pathway ecoa00625
Organism: Escherichia coli APEC O78 (APEC) (Prokaryotes > Bacteria > Enterobacteria > Escherichia)
Genes are placed on KEGG's reference pathway by orthology. The organism may not use every step.
Class: Metabolism > Xenobiotics biodegradation and metabolism

[Reactions]
* trans-3-Chloro-2-propene-1-ol => trans-3-Chloroallyl aldehyde. trans-3-Chloro-2-propene-1-ol + NAD+ <=> trans-3-Chloroallyl aldehyde + NADH + H+ (R05233, EC 1.1.1.1). Catalysed by S-(hydroxymethyl)glutathione dehydrogenase / alcohol dehydrogenase: APECO78_05300; acetaldehyde dehydrogenase / alcohol dehydrogenase: APECO78_10065; alcohol dehydrogenase, propanol-preferring: APECO78_11115; alcohol dehydrogenase: APECO78_21765.
* cis-3-Chloro-2-propene-1-ol => cis-3-Chloroallyl aldehyde. cis-3-Chloro-2-propene-1-ol + NAD+ <=> cis-3-Chloroallyl aldehyde + NADH + H+ (R05234, EC 1.1.1.1). Catalysed by S-(hydroxymethyl)glutathione dehydrogenase / alcohol dehydrogenase: APECO78_05300; acetaldehyde dehydrogenase / alcohol dehydrogenase: APECO78_10065; alcohol dehydrogenase, propanol-preferring: APECO78_11115; alcohol dehydrogenase: APECO78_21765.

[Compounds on the reference map, across all species]
CO2; Acetyl-CoA; Glyoxylate; Formate; Formaldehyde; Acetaldehyde; Glycolate; Oxalate; 3-Oxopropanoate; CO; Ethylene glycol; Acetylene; Dichloromethane; Ethylene; Ethylene oxide; trans-1,3-Dichloropropene; cis-1,3-Dichloropropene; trans-3-Chloro-2-propene-1-ol; cis-3-Chloro-2-propene-1-ol; trans-3-Chloroallyl aldehyde; trans-3-Chloroacrylic acid; cis-3-Chloroacrylic acid; 1,2-Dichloroethane; 2-Chloroethanol; Chloroacetaldehyde; Chloroacetic acid; Tetrachloroethene; Trichloroethene; trans-1,2-Dichloroethene; cis-1,2-Dichloroethene; Vinyl chloride; Trichloroethanol; TCE epoxide; Dichloroacetate; Trichloroacetate; Chloral; cis-3-Chloroallyl aldehyde; 1,1,1-Trichloroethane; 1,1-Dichloroethane; Chloroethane; Chloroethylene oxide; 2-Hydroxyethyl-CoM; 2-Chloro-2-hydroxyethyl-CoM

[Related pathways]
* Pyruvate metabolism; Glyoxylate and dicarboxylate metabolism; Methane metabolism
